# Cardiolipin Biosynthesis CL(i-14:0/i-16:0/i-14:0/i-22:0) (SMP0063115, PW064074)

Organism: Homo sapiens
Category: Disease

## Description
Cardiolipin (CL) is an important component of the inner mitochondrial membrane where it constitutes about 20% of the total lipid composition. It is essential for the optimal function of numerous enzymes that are involved in mitochondrial energy metabolism. (Wikipedia) Cardiolipin biosynthesis occurs mainly in the mitochondria, but there also exists an alternative synthesis route for CDP-diacylglycerol that takes place in the endoplasmic reticulum. This second route may supplement this pathway. All membrane-localized enzymes are coloured dark green in the image. First, dihydroxyacetone phosphate (or glycerone phosphate) from glycolysis is used by the cytosolic enzyme glycerol-3-phosphate dehydrogenase [NAD(+)] to synthesize sn-glycerol 3-phosphate. Second, the mitochondrial outer membrane enzyme glycerol-3-phosphate acyltransferase esterifies an acyl-group to the sn-1 position of sn-glycerol 3-phosphate to form 1-acyl-sn-glycerol 3-phosphate (lysophosphatidic acid or LPA). Third, the enzyme 1-acyl-sn-glycerol-3-phosphate acyltransferase converts LPA into phosphatidic acid (PA or 1,2-diacyl-sn-glycerol 3-phosphate) by esterifying an acyl-group to the sn-2 position of the glycerol backbone. PA is then transferred to the inner mitochondrial membrane to continue cardiolipin synthesis. Fourth, magnesium-dependent phosphatidate cytidylyltransferase catalyzes the conversion of PA into CDP-diacylglycerol. Fifth, CDP-diacylglycerol--glycerol-3-phosphate 3-phosphatidyltransferase synthesizes phosphatidylglycerophosphate (PGP). Sixth, phosphatidylglycerophosphatase and protein-tyrosine phosphatase dephosphorylates PGP to form phosphatidylglycerol (PG). Last, cardiolipin synthase catalyzes the synthesis of cardiolipin by transferring a phosphatidyl group from a second CDP-diacylglycerol to PG. It requires a divalent metal cation cofactor. Newly synthesized cardiolipins undergo remodeling, a process carried out by the enzyme tafazzin. A mutated tafazzin gene disrupts this post-synthetic remodeling and causes Barth syndrome (BTHS), an X-linked human disease (PMID: 16973164). BTHS patients seem to lack acyl specificity and consequently, many potential cardiolipin species can exist (PMID: 16226238).

## Proteins
Phosphatidate cytidylyltransferase 2 (CDS2, O95674); Cardiolipin synthase (CRLS1, Q9UJA2); CDP-diacylglycerol--glycerol-3-phosphate 3-phosphatidyltransferase, mitochondrial (PGS1, Q32NB8); Glycerol-3-phosphate acyltransferase 1, mitochondrial (GPAM, Q9HCL2); Glycerol-3-phosphate dehydrogenase [NAD(+)], cytoplasmic (GPD1, P21695); Phosphatidylglycerophosphatase and protein-tyrosine phosphatase 1 (PTPMT1, Q8WUK0); 1-acyl-sn-glycerol-3-phosphate acyltransferase epsilon (AGPAT5, Q9NUQ2)

## Metabolites
CDP-DG(i-14:0/i-16:0); CDP-DG(i-14:0/i-22:0); CL(i-14:0/i-16:0/i-14:0/i-22:0); Coenzyme A; Cytidine monophosphate; Cytidine triphosphate; Dihydroxyacetone phosphate; Glycerol 3-phosphate; Hydrogen Ion; Isohexadecanoyl-CoA; Isotetradecanoyl-CoA; LPA(i-14:0/0:0); NAD; NADH; PA(i-14:0/i-16:0); PG(i-14:0/i-16:0); PGP(i-14:0/i-16:0); Phosphate; Pyrophosphate; Water

## Reactions and transport
1. NADH + Dihydroxyacetone phosphate + Hydrogen Ion => NAD + Glycerol 3-phosphate; catalyst: Glycerol-3-phosphate dehydrogenase [NAD(+)], cytoplasmic (GPD1)
2. Isotetradecanoyl-CoA + Glycerol 3-phosphate => Coenzyme A + LPA(i-14:0/0:0); catalyst: Glycerol-3-phosphate acyltransferase 1, mitochondrial (GPAM)
3. LPA(i-14:0/0:0) + Isohexadecanoyl-CoA => Coenzyme A + PA(i-14:0/i-16:0); catalyst: 1-acyl-sn-glycerol-3-phosphate acyltransferase epsilon (AGPAT5)
4. Cytidine triphosphate + PA(i-14:0/i-16:0) => CDP-DG(i-14:0/i-16:0) + Pyrophosphate; catalyst: Phosphatidate cytidylyltransferase 2 (CDS2); EC 2.7.7.41
5. CDP-DG(i-14:0/i-16:0) + Glycerol 3-phosphate => Cytidine monophosphate + PGP(i-14:0/i-16:0); catalyst: CDP-diacylglycerol--glycerol-3-phosphate 3-phosphatidyltransferase, mitochondrial (PGS1); EC 2.7.8.5
6. Water + PGP(i-14:0/i-16:0) => PG(i-14:0/i-16:0) + Phosphate; catalyst: Phosphatidylglycerophosphatase and protein-tyrosine phosphatase 1 (PTPMT1)
7. PG(i-14:0/i-16:0) + CDP-DG(i-14:0/i-22:0) => CL(i-14:0/i-16:0/i-14:0/i-22:0) + Cytidine monophosphate; catalyst: Cardiolipin synthase (CRLS1)

## Linked pathways
Glycolysis via Dihydroxyacetone phosphate

## References
PMID 16678169, PMID 21173190, PMID 22409430, PMID 18238778, PMID 16460752, PMID 24549054, PMID 7772607, PMID 14702039, PMID 17974005